Cardiolipin Biosynthesis CL(18:1(9Z)/18:2(9Z,12Z)/22:6(4Z,7Z,10Z,13Z,16Z,19Z)/20:5(5Z,8Z,11Z,14Z,17Z)) (SMP0214942)

Organism: Homo sapiens
Category: Metabolite Pathway / Metabolic

Summary:
Cardiolipin (CL) is an important component of the inner mitochondrial membrane where it constitutes about 20% of the total lipid composition. It is essential for the optimal function of numerous enzymes that are involved in mitochondrial energy metabolism (Wikipedia). Cardiolipin biosynthesis occurs mainly in the mitochondria, but there also exists an alternative synthesis route for CDP-diacylglycerol that takes place in the endoplasmic reticulum. This second route may supplement this pathway. All membrane-localized enzymes are coloured dark green in the image. First, dihydroxyacetone phosphate (or glycerone phosphate) from glycolysis is used by the cytosolic enzyme glycerol-3-phosphate dehydrogenase [NAD(+)] to synthesize sn-glycerol 3-phosphate. Second, the mitochondrial outer membrane enzyme glycerol-3-phosphate acyltransferase esterifies an acyl-group to the sn-1 position of sn-glycerol 3-phosphate to form 1-acyl-sn-glycerol 3-phosphate (lysophosphatidic acid or LPA). Third, the enzyme 1-acyl-sn-glycerol-3-phosphate acyltransferase converts LPA into phosphatidic acid (PA or 1,2-diacyl-sn-glycerol 3-phosphate) by esterifying an acyl-group to the sn-2 position of the glycerol backbone. PA is then transferred to the inner mitochondrial membrane to continue cardiolipin synthesis. Fourth, magnesium-dependent phosphatidate cytidylyltransferase catalyzes the conversion of PA into CDP-diacylglycerol. Fifth, CDP-diacylglycerol--glycerol-3-phosphate 3-phosphatidyltransferase synthesizes phosphatidylglycerophosphate (PGP). Sixth, phosphatidylglycerophosphatase and protein-tyrosine phosphatase dephosphorylates PGP to form phosphatidylglycerol (PG). Last, cardiolipin synthase catalyzes the synthesis of cardiolipin by transferring a phosphatidyl group from a second CDP-diacylglycerol to PG. It requires a divalent metal cation cofactor.

Proteins:
Glycerol-3-phosphate dehydrogenase [NAD(+)], cytoplasmic (GPD1, P21695); 1-Acyl-sn-glycerol-3-phosphate acyltransferase epsilon (AGPAT5, Q9NUQ2); Phosphatidate cytidylyltransferase 2 (CDS2, O95674); CDP-diacylglycerol--glycerol-3-phosphate 3-phosphatidyltransferase, mitochondrial (PGS1, Q32NB8); Phosphatidylglycerophosphatase and protein-tyrosine phosphatase 1 (PTPMT1, Q8WUK0); Cardiolipin synthase (CRLS1, Q9UJA2); Glycerol-3-phosphate acyltransferase

Genes in the diagram:
GPAM

Metabolites:
CDP-DG(18:1(9Z)/18:2(9Z,12Z)); Coenzyme A; Cytidine monophosphate; Cytidine triphosphate; Dihydroxyacetone phosphate; Glycerol 3-phosphate; Hydrogen Ion; Linoleoyl-CoA; LysoPA(18:1(9Z)/0:0); NAD; NADH; Oleoyl-CoA; PA(18:1(9Z)/18:2(9Z,12Z)); PG(16:0/16:0); PGP(18:1(9Z)/18:2(9Z,12Z)); Phosphate; Pyrophosphate; Water

Reactions among these elements:
1. Dihydroxyacetone phosphate + NADH => Glycerol 3-phosphate + NAD; catalysed by Glycerol-3-phosphate dehydrogenase [NAD(+)], cytoplasmic (GPD1)
2. Oleoyl-CoA + Glycerol 3-phosphate => Coenzyme A + LysoPA(18:1(9Z)/0:0); catalysed by Glycerol-3-phosphate acyltransferase (GPAM), glycerol-3-phosphate acyltransferase
3. LysoPA(18:1(9Z)/0:0) + Linoleoyl-CoA => PA(18:1(9Z)/18:2(9Z,12Z)) + Coenzyme A; catalysed by 1-Acyl-sn-glycerol-3-phosphate acyltransferase epsilon (AGPAT5)
4. Cytidine triphosphate + PA(18:1(9Z)/18:2(9Z,12Z)) => Pyrophosphate + CDP-DG(18:1(9Z)/18:2(9Z,12Z)); catalysed by Phosphatidate cytidylyltransferase 2 (CDS2)
5. CDP-DG(18:1(9Z)/18:2(9Z,12Z)) + Glycerol 3-phosphate => PGP(18:1(9Z)/18:2(9Z,12Z)) + Cytidine monophosphate; catalysed by CDP-diacylglycerol--glycerol-3-phosphate 3-phosphatidyltransferase, mitochondrial (PGS1)

References:
PMID 16678169, PMID 21173190, PMID 22409430, PMID 16460752, PMID 24549054, PMID 7772607, PMID 14702039, PMID 17974005